One subsystem of AGORA2 Streptococcus agalactiae CCUG 17336, a genome-scale metabolic model of Streptococcus agalactiae CCUG 17336, version 2.01: 19 reactions and 13 genes.

reaction | equation | compartment | EC | gene rule | PMID
beta-fructofuranosidase | Water + Sucrose 6-phosphate -> D-Fructose + D-Glucose 6-phosphate | cytosol | 3.2.1.26 | - | -
glycogen synthase (ADPGlc) | ADP alpha-D-glucoside(2-) -> ADP + Glycogen + proton | cytosol | 2.4.1.21 | SAG0050_RS113865 | -
glycogen phosphorylase | Glycogen + hydrogenphosphate -> D-Glucose 1-phosphate | cytosol | - | glgP [WP_000197731.1] or SAG0050_RS113705 | -
3 phospho D glyceroyl phosphate alpha D glucose 1 phosphate 6 phosphotransferase | 3-Phospho-D-glyceroyl phosphate + D-Glucose 1-phosphate -> 3-Phospho-D-glycerate + Alpha-D-Glucose 1,6-bisphosphate | cytosol | - | SAG0050_RS111515 or WP_000820830.1 | -
D Glucose 1 phosphate D glucose 1 phosphate 6 phosphotransferase irreversible | 2 D-Glucose 1-phosphate + proton -> Alpha-D-Glucose 1,6-bisphosphate + D-glucose | cytosol | - | WP_001062640.1 | -
Sucrose:sucrose 1F-beta-D-fructosyltransferase | 2 Sucrose <-> 1F-beta-D-Fructosylsucrose + D-glucose | cytosol | - | WP_000276178.1 or SAG0050_RS118995 | -
Maltodextrin phosphorylase (maltopentaose) | maltopentaose + hydrogenphosphate <-> D-Glucose 1-phosphate + Maltotetraose | cytosol | 2.4.1.1 | glgP [WP_000197731.1] or SAG0050_RS113705 | -
Maltodextrin phosphorylase (maltohexaose) | Maltohexaose + hydrogenphosphate <-> D-Glucose 1-phosphate + maltopentaose | cytosol | 2.4.1.1 | SAG0050_RS113705 or glgP [WP_000197731.1] | -
Maltodextrin phosphorylase (maltoheptaose) | maltoheptaose + hydrogenphosphate <-> D-Glucose 1-phosphate + Maltohexaose | cytosol | 2.4.1.1 | SAG0050_RS113705 or glgP [WP_000197731.1] | -
Amylomaltase (maltohexaose) | Maltose + Maltohexaose -> D-glucose + maltoheptaose | cytosol | 2.4.1.25 | SAG0050_RS113710 | -
Amylomaltase (maltopentaose) | Maltose + maltopentaose -> D-glucose + Maltohexaose | cytosol | 2.4.1.25 | SAG0050_RS113710 | -
Amylomaltase (maltotetraose) | Maltose + Maltotetraose -> D-glucose + maltopentaose | cytosol | 2.4.1.25 | SAG0050_RS113710 | -
maltose-6-phosphate hydrolase | Water + Maltose 6-phosphate -> D-Glucose 6-phosphate + D-glucose | cytosol | 3.2.1.122 | - | -
Maltodextrin Glucosidase (Maltotriose) | Water + maltotriose -> D-glucose + Maltose | cytosol | 3.2.1.20 | - | -
Amylomaltase (maltotriose) | Maltose + maltotriose -> D-glucose + Maltotetraose | cytosol | 2.4.1.25 | SAG0050_RS113710 | -
maltose O-acetyltransferase | Acetyl-CoA + Maltose <-> Acetyl-maltose + Coenzyme A | cytosol | 2.3.1.79 | SAG0050_RS111850 | -
pullulane hydrolysis by alpha-1,6 pullulanase and alpha-amylase | 399 Water + pullulan (n=1200 repeat units, alpha-1,4 and alph-1,6 bounds) -> 400 maltotriose | extracellular space | 3.2.1.41 | - | -
trehalose-6-phosphate hydrolase | Water + alpha,alpha-Trehalose 6-phosphate -> D-Glucose 6-phosphate + D-glucose | cytosol | 3.2.1.93 | SAG0050_RS114575 | -
Alpha, Alpha-Trehalase | Water + Trehalose -> 2 D-glucose | cytosol | 3.2.1.28 | SAG0050_RS115945 or WP_000966715.1 | -

Subsystem: Starch and sucrose metabolism